output_orthofinder_from_ec042 (PaulineGHG/aucomana): Reactions with no subsystem (part 3 of 3)
Organism: an organism or community that the file does not name
481 reactions and 605 genes.

330. 3-dehydroquinate synthase
   3-deoxy-D-arabino-heptulopyranuronate 7-phosphate => 3-dehydroquinate + phosphate  (cytosol)
   Genes: SF3407

331. tRNA 2-selenouridine synthase
   a 5-carboxymethylaminomethyl-2-thiouridine34 in tRNA + geranyl diphosphate + selenophosphate + H2O => a 5-carboxymethylaminomethyl-2-selenouridine34 in tRNA + (2E)-3,7-dimethylocta-2,6-diene-1-thiol + diphosphate + phosphate  (cytosol)
   Genes: SF0442

332. beta-lactamase
   ampicillin + H2O => (4S)-2-[(S)-[(2R)-2-amino-2-phenylacetamido](carboxylato)methyl]-5,5-dimethyl-1,3-thiazolidine-4-carboxylate + H+  (cytosol)
   Genes: SF4308

333. putative amino acid racemase
   L-leucine <=> D-leucine  (cytosol)
   Genes: SF2941

334. subunit of palmitoyl transferase for Lipid A
   a 1-palmitoyl-2-acyl-phosphatidylserine + lipid A-core oligosaccharide (E. coli K-12 core type) => a hepta-acylated core oligosaccharide lipid A (E. coli K-12 type) + a 2-acyl-1-lyso-phosphatidylserine  (cytosol)
   Genes: SF0658

335. subunit of palmitoyl transferase for Lipid A
   a 1-palmitoyl-2-acyl-phosphatidylethanolamine + lipid A-core oligosaccharide (E. coli K-12 core type) => a hepta-acylated core oligosaccharide lipid A (E. coli K-12 type) + a 2-acyl-1-lyso-phosphatidylethanolamine  (cytosol)
   Genes: SF0658

336. subunit of palmitoyl transferase for Lipid A
   a 1-palmitoyl-2-acyl-phosphatidylglycerol + lipid A-core oligosaccharide (E. coli K-12 core type) => a hepta-acylated core oligosaccharide lipid A (E. coli K-12 type) + a 2-acyl-1-lyso-phosphatidylglycerol  (cytosol)
   Genes: SF0658

337. subunit of palmitoyl transferase for Lipid A
   a 1-palmitoyl-2-acyl-sn-glycerol 3-phosphate + lipid A-core oligosaccharide (E. coli K-12 core type) => a hepta-acylated core oligosaccharide lipid A (E. coli K-12 type) + a 2-acyl-sn-glycerol 3-phosphate  (cytosol)
   Genes: SF0658

338. subunit of palmitoyl transferase for Lipid A
   a 1-palmitoyl-2-acyl-sn-glycero-3-phosphocholine + α-D-Kdo-(2→4)-α-D-Kdo-(2→6)-lipid A (E. coli) => a 2-acyl-sn-glycero-3-phosphocholine + hepta-acylated Kdo2 lipid A (E. coli)  (cytosol)
   Genes: SF0658

339. lysophospholipase L2
   a 2-acyl-sn-glycero-3-phosphocholine + H2O => a carboxylate + sn-glycero-3-phosphocholine + H+  (cytosol)
   Genes: SF3903

340. subunit of palmitoyl transferase for Lipid A
   1,2-dipalmitoyl-phosphatidylserine + lipid IVA (E. coli) => lipid IVB + 2-palmitoyl-sn-glycero-3-phosphoserine  (cytosol)
   Genes: SF0658

341. 2,4-dienoyl-CoA reductase [NADPH]
   a (2E,4E)-2,4-dienoyl-CoA + NADPH + H+ => a (2E)-2-enoyl-CoA + NADP+  (cytosol)
   Genes: SF3121

342. 2,4-dienoyl-CoA reductase [NADPH]
   a (2E,4Z)-2,4-dienoyl-CoA + NADPH + H+ => a (2E)-2-enoyl-CoA + NADP+  (cytosol)
   Genes: SF3121

343. lysophospholipase L2
   a lyso-phospholipid + H2O => a carboxylate + a glycerophosphodiester + H+  (cytosol)
   Genes: SF3903

344. anaerobic ribonucleoside-triphosphate reductase
   ATP + a reduced thioredoxin => dATP + an oxidized thioredoxin + H2O  (cytosol)
   Genes: SF4252

345. anaerobic ribonucleoside-triphosphate reductase
   GTP + a reduced thioredoxin => dGTP + an oxidized thioredoxin + H2O  (cytosol)
   Genes: SF4252

346. formamidopyrimidine-DNA glycosylase
   a purine base lesion in DNA + H2O => a [DNA]-nucleotide-3'-phosphate + a 5'-phospho-[DNA] + 4-oxo-2-pentenal + a modified nucleobase  (cytosol)
   Genes: SF3674

347. endonuclease V
   a deoxyinosine in DNA + H2O => a deoxyinosine-[DNA]-3'-hydroxyl + a 5'-phospho-[DNA] + H+  (cytosol)
   Genes: SF4070

348. Beta-hexosaminidase
   N-acetyl-β-D-glucosaminyl-(1 → 4)-N-acetyl-β-D-muramate + H2O => N-acetyl-β-D-glucosamine + N-acetyl-D-muramate  (cytosol)
   Genes: SF1111

349. porphobilinogen deaminase
   a holo-[hydroxymethylbilane synthase] + porphobilinogen => a holo [hydroxymethylbilane synthase] ES intermediate + ammonium  (cytosol)
   Genes: SF3877

350. porphobilinogen deaminase
   a holo [hydroxymethylbilane synthase] ES intermediate + porphobilinogen => a [hydroxymethylbilane synthase] ES2 intermediate + ammonium  (cytosol)
   Genes: SF3877

351. putative aldehyde ferredoxin oxidoreductase
   crotonaldehyde + H2O + 2 an oxidized ferredoxin [iron-sulfur] cluster => crotonate + 3 H+ + 2 a reduced ferredoxin [iron-sulfur] cluster  (cytosol)
   Genes: SF1701

352. putative aldehyde ferredoxin oxidoreductase
   1-propanal + H2O + 2 an oxidized ferredoxin [iron-sulfur] cluster => 2 a reduced ferredoxin [iron-sulfur] cluster + propanoate + 3 H+  (cytosol)
   Genes: SF1701

353. putative aldehyde ferredoxin oxidoreductase
   glutaraldehyde + H2O + 2 an oxidized ferredoxin [iron-sulfur] cluster => glutarate semialdehyde + 2 a reduced ferredoxin [iron-sulfur] cluster + 3 H+  (cytosol)
   Genes: SF1701

354. ornithine N-succinyltransferase
   succinyl-CoA + L-ornithine => H+ + N2-succinyl-L-ornithine + coenzyme A  (cytosol)
   Genes: SF1479

355. probable hydroxyacylglutathione hydrolase
   S-(2-hydroxyacyl)glutathione + H2O => glutathione + a 2-hydroxy carboxylate + H+  (cytosol)
   Genes: SF0198

356. histidinol dehydrogenase
   histidinol + 2 NAD+ + H2O => L-histidine + 2 NADH + 3 H+  (cytosol)
   Genes: SF2082

357. peptide methionine sulfoxide reductase
   a protein-L-methionine-(S)-S-oxide + a reduced thioredoxin => a [protein]-L-methionine + an oxidized thioredoxin + H2O  (cytosol)
   Genes: SF4268

358. 4-alpha-glucanotransferase
   an α-limit dextrin <=> a α-limit dextrin with short branches  (cytosol)
   Genes: SF3439

359. putative Asp/Glu/Hydantoin racemase
   (5R)-5-benzyl-hydantoin <=> (5S)-5-benzyl-hydantoin  (cytosol)
   Genes: SF2850

360. putative Asp/Glu/Hydantoin racemase
   a D-5-monosubstituted hydantoin <=> an L-5-monosubstituted hydantoin  (cytosol)
   Genes: SF2850

361. ATPase (regulatory ATPase variant A)
   an unfolded protein + ATP + H2O => a protein + ADP + phosphate + H+  (cytosol)
   Genes: SF3826

362. tail-specific protease
   a protein + H2O => 2 a peptide + 2 H+  (cytosol)
   Genes: SF1395

363. protease Do precursor
   H2O + a protein => 2 a peptide + 2 H+  (cytosol)
   Genes: SF0153

364. ATP-dependent protease La
   a protein + H2O => 2 a peptide + 2 H+  (cytosol)
   Genes: SF0384

365. outer membrane protein A
   H2O + a protein => 2 a peptide  (cytosol)
   Genes: SF0957

366. ATP-dependent clp protease proteolytic subunit
   a protein + ATP + 2 H2O => 2 a peptide + ADP + phosphate + 3 H+  (cytosol)
   Genes: SF0382

367. putative prophage endopeptidase
   H2O + a protein => 2 a peptide + 2 H+  (cytosol)
   Genes: SF0692

368. protease III precursor (pitrilysin)
   a protein + H2O => 2 a peptide + 2 H+  (cytosol)
   Genes: SF2832

369. tRNA-specific adenosine deaminase
   H+ + an adenosine34 in [tRNAArg2] + H2O => an inosine34 in [tRNAArg2] + ammonium  (cytosol)
   Genes: SF2606

370. dihydrouridine synthase
   a uridine in tRNA + NADPH + H+ => a 5,6-dihydrouridine in tRNA + NADP+  (cytosol)
   Genes: (SF4156) or (SF3298) or (SF2225)

371. ADP-ribose pyrophosphatase
   ADP-D-ribose + H2O => AMP + D-ribofuranose 5-phosphate + 2 H+  (cytosol)
   Genes: SF3074

372. tRNA 2-selenouridine synthase
   selenophosphate + a 5-[(methylamino)methyl]-2-thiouridine34 in tRNA + geranyl diphosphate + H2O => a 5-methylaminomethyl-2-selenouridine34 in tRNA + (2E)-3,7-dimethylocta-2,6-diene-1-thiol + diphosphate + phosphate  (cytosol)
   Genes: SF0442

373. puative trans-aconitate methyltransferase
   S-adenosyl-L-methionine + trans-aconitate => (E)-3-(methoxycarbonyl)pent-2-enedioate + S-adenosyl-L-homocysteine  (cytosol)
   Genes: SF1576

374. uracil-DNA glycosylase
   a uracil in DNA + H2O => an apyrimidinic site in DNA + uracil  (cytosol)
   Genes: SF2642

375. exodeoxyribonuclease V
   a double stranded DNA + H2O => a 5'-phosphooligonucleotide  (cytosol)
   Genes: (SF2831) or (SF2830) or (SF2833)

376. excinuclease Cho
   DNA with lesion + H2O => DNA without lesion  (cytosol)
   Genes: SF1485

377. A/G-specific adenine glycosylase
   DNA with adenine:7,8-dihydro-8-oxoguanine mismatch + H2O => an apurinic site within DNA + adenine  (cytosol)
   Genes: SF2958

378. cysteine sulfinate desulfinase
   3-sulfino-L-alanine + H2O => H+ + L-alanine + sulfite  (cytosol)
   Genes: SF2824

379. blue copper oxidase precursor (copper efflux oxidase)
   2,3-dihydroxybenzoate + dioxygen => 2 H+ + 2-carboxymuconate  (cytosol)
   Genes: SF0119

380. blue copper oxidase precursor (copper efflux oxidase)
   4 Cu+ + 4 H+ + dioxygen => 4 Cu2+ + 2 H2O  (cytosol)
   Genes: SF0119

381. copper-transporting P-type ATPase
   Cu2+ [cytosol] + ATP [cytosol] + H2O [cytosol] => Cu2+ [extracellular] + ADP [cytosol] + phosphate [cytosol] + H+ [cytosol]
   Genes: SF0429

382. N-methyl-L-tryptophan oxidase
   dioxygen + H2O + N-methyl-L-tryptophan => hydrogen peroxide + formaldehyde + L-tryptophan  (cytosol)
   Genes: SF1066

383. putative aldehyde ferredoxin oxidoreductase
   formaldehyde + H2O + 2 an oxidized ferredoxin [iron-sulfur] cluster => formate + 3 H+ + 2 a reduced ferredoxin [iron-sulfur] cluster  (cytosol)
   Genes: SF1701

384. NADH oxidoreductase
   an oxidized hybrid-cluster protein + NADH => a reduced hybrid-cluster protein + NAD+  (cytosol)
   Genes: SF0827

385. isoaspartyl dipeptidase
   β-aspartyl dipeptide + H2O => L-aspartate + a proteinogenic amino acid  (cytosol)
   Genes: SF4190

386. alkaline phosphatase isozyme conversion protein
   a [protein] with an N-terminal L-arginine + H2O => L-arginine + a peptide  (cytosol)
   Genes: SF2776

387. penicillin-binding protein 7
   peptidoglycan D-alanyl-DAP crosslink + H2O => peptidoglycan tetrapeptide, glycan chain 1 + peptidoglycan tetrapeptide, glycan chain 2  (cytosol)
   Genes: SF2219

388. replicative DNA helicase
   ATP + H2O + a supercoiled duplex DNA => ADP + phosphate + 2 a single stranded DNA  (cytosol)
   Genes: (SF1802) or (SF0054) or (SF4154) or (SF0748) or (SF0140) or (SF0964)

389. NADH pyrophosphatase
   NADH + H2O => AMP + reduced β-nicotinamide D-ribonucleotide + 2 H+  (cytosol)
   Genes: SF4068

390. lipopolysaccharide heptosyltransferase 1
   α-Kdo-(2->4)-α-Kdo-(2->6)-lipid IVA (E. coli) + ADP-L-glycero-β-D-manno-heptose => H+ + heptosyl-Kdo2-lipid IVA + ADP  (cytosol)
   Genes: SF3661

391. 2'-5' RNA ligase
   a 5'-half-tRNA molecule with a 2',3'-cyclic phosphate end + a 3'-half-tRNA molecule with a 5'-OH end <=> a ligated tRNA with a 2'-5' linkage  (cytosol)
   Genes: SF0139

392. N-ethylmaleimide reductase
   N-ethylmaleimide + NADPH + H+ => N-ethylsuccinimide + NADP+  (cytosol)
   Genes: SF1677

393. transposase
   an insertion sequence element IS30 <=> an insertion sequence IS30 with integrated transposon  (cytosol)
   Genes: (SF2970) or (SF2972) or (SF2173 and SF1902) or (SF0494 and SF3590) or (SF3323 and SF4183 and SF0859 and SF0375 and SF2036 and SF3741) or (SF4185) or (SF2173 and SF1902) or (SF0494 and SF3590) or (SF1052 and SF2306 and SF1925 and SF0212 and SF0516 and SF1907 and SF2864 and SF4223 and SF1800 and SF2427 and SF1838 and SF2048 and SF1605 and SF0678 and SF0862 and SF0683) or (SF0494 and SF3590) or (SF2979) or (SF0374 and SF3740 and SF3324 and SF4182 and SF2035 and SF0860) or (SF1976) or (SF1559 and SF1801 and SF4360 and SF4285 and SF1901 and SF1928 and SF1847 and SF0680 and SF0490 and SF2548 and SF3256 and SF1550 and SF1429 and SF0884 and SF0241 and SF1038 and SF1339 and SF2025 and SF2062 and SF2052 and SF0295 and SF0664 and SF1387 and SF3802 and SF2621 and SF1542 and SF1357 and SF2033 and SF0791 and SF1253 and SF0866 and SF0312 and SF0303 and SF2757 and SF0895 and SF2182 and SF1805 and SF1791 and SF3750 and SF0882 and SF0317 and SF1374 and SF1059 and SF1440 and SF0697) or (SF0129) or (SF3705 and SF0319 and SF0228 and SF2069 and SF0476 and SF0491 and SF2065 and SF2212 and SF1049 and SF1370 and SF1057 and SF0300) or (SF2856 and SF3005 and SF2683 and SF1166 and SF1024) or (SF0494 and SF3590) or (SF3323 and SF4183 and SF0859 and SF0375 and SF2036 and SF3741) or (SF3706 and SF1846 and SF0320 and SF1921 and SF2064 and SF1050 and SF1056 and SF2211 and SF0477 and SF1371 and SF0227 and SF0492 and SF0301 and SF0696) or (SF0596) or (SF1975) or (SF2930 and SF2681 and SF3307 and SF2871 and SF4396 and SF2923 and SF1535 and SF0499) or (SF2326) or (SF2381) or (SF0244 and SF1164 and SF4096 and SF0672 and SF2010 and SF3708 and SF1378 and SF3084 and SF3721 and SF0210 and SF0878 and SF0830 and SF3987 and SF2872 and SF3806 and SF0961 and SF1342) or (SF2966) or (SF3323 and SF4183 and SF0859 and SF0375 and SF2036 and SF3741) or (SF1054 and SF2615 and SF0673 and SF0960 and SF3185 and SF0480 and SF3722 and SF0879 and SF1343 and SF3083 and SF2984 and SF3988 and SF1587 and SF3709 and SF3431 and SF1768) or (SF0494 and SF3590) or (SF2173 and SF1902) or (SF0494 and SF3590) or (SF2173 and SF1902) or (SF2173 and SF1902) or (SF3430) or (SF2863 and SF0213)

394. DNA-3-methyladenine glycosylase 1
   an N3-methyladenine in DNA + H2O => an apurinic site within DNA + 3-methyladenine  (cytosol)
   Genes: SF3582

395. membrane-bound lytic murein transglycosylase D precursor
   a peptidoglycan dimer (generic) => a lipid II + GlcNAc-1,6-anhydro-MurNAc-pentapeptide  (cytosol)
   Genes: (SF1186 and SF1183) or (SF2960) or (SF2605) or (SF2724) or (SF0197)

396. penicillin-binding protein 4 [includes: D-alanyl-D-alanine carboxypeptidase; D-alanyl-D-alanine-endopeptidase]
   a lipid II + H2O => a N-acetylglucosamine--N-acetylmuramyl-(tetrapeptide) pyrophosphoryl-undecaprenol + D-alanine  (cytosol)
   Genes: (SF0789) or (SF0649) or (SF3222)

397. peptidoglycan synthetase (penicillin-binding protein 3)
   a peptidoglycan + a lipid II => a peptidoglycan + di-trans,octa-cis-undecaprenyl diphosphate  (cytosol)
   Genes: (SF0141) or (SF0081)

398. prophage lysozyme
   a peptidoglycan + H2O => a N-acetylmuramoyl-pentapeptide-diphosphoundecaprenol + N-Acetyl-D-glucosamine  (cytosol)
   Genes: SF0691

399. probable N-acetylmuramoyl-L-alanine amidase
   a peptidoglycan + H2O => ditrans,octacis-undecaprenyldiphospho-N-acetyl-(N-acetylglucosaminyl)muramate + a peptidoglycan pentapeptide  (cytosol)
   Genes: (SF2488) or (SF2828) or (SF4324)

400. peptidase B (aminopeptidase B)
   a PepB aminopeptidase substrate + H2O => a proteinogenic amino acid + a peptide  (cytosol)
   Genes: SF2570

401. lead, cadmium, zinc and mercury-transporting ATPase
   Zn2+ [cytosol] + ATP [cytosol] + H2O [cytosol] => Zn2+ [extracellular] + ADP [cytosol] + phosphate [cytosol] + H+ [cytosol]
   Genes: SF3487

402. serine hydroxymethyltransferase
   DL-allothreonine => acetaldehyde + glycine  (cytosol)
   Genes: SF2598

403. lipid A-core:surface polymer ligase
   4,6-pyr-α-D-Gal-(1→4)-β-D-GlcA-(1→3)-2-O-Ac-α-D-Gal-(1→3)-α-L-Fuc-(1→4)-3-O-Ac-α-L-Fuc-(1→3)-α-D-Glc-PP-Und + lipid A-core oligosaccharide (E. coli K-12 core type) => E. coli MLPS + di-trans,octa-cis-undecaprenyl diphosphate + H+  (cytosol)
   Genes: SF3662

404. NADH-quinone oxidoreductase
   ubiquinone-6 + NADH + H+ => ubiquinol-6 + NAD+  (cytosol)
   Genes: (SF2364) or (SF2360) or (SF2361) or (SF2354) or (SF2363) or (SF2357) or (SF2356) or (SF2362) or (SF2358) or (SF2353) or (SF2359) or (SF2352) or (SF2355)

405. FMN-dependent NADH-azoreductase
   2 H+ + methyl red + 2 NADH => anthranilate + N,N-dimethyl-1,4-phenylenediamine + 2 NAD+  (cytosol)
   Genes: SF1803

406. ribosomal protein L11 methyltransferase
   S-adenosyl-L-methionine + a non-methylated ribosomal protein L11 => a methylated ribosomal protein L11 + S-adenosyl-L-homocysteine  (cytosol)
   Genes: SF3297

407. probable GTPase
   GTP + H2O => H+ + GDP + phosphate  (cytosol)
   Genes: SF4320

408. biotin sulfoxide reductase
   d-biotin d-sulfoxide + a reduced thioredoxin => biotin + an oxidized thioredoxin + H2O  (cytosol)
   Genes: SF3585

409. putative thiosulfate sulfurtransferase
   a sulfurated + hydrogen cyanide => an unsulfurated + thiocyanate + H+  (cytosol)
   Genes: SF3447

410. putative thiosulfate sulfurtransferase
   thiosulfate + a reduced thioredoxin => an oxidized thioredoxin + sulfite + hydrogen sulfide + H+  (cytosol)
   Genes: SF3447

411. ribosomal RNA small subunit methyltransferase C
   S-adenosyl-L-methionine + a guanine966 in 16S rRNA => S-adenosyl-L-homocysteine + an N2-methylguanine966 in 16S rRNA + H+  (cytosol)
   Genes: (SF3124) or (SF4402)

412. ribonuclease E
   RNase E mRNA processing substrate + H2O => RNase E processing product mRNA + an mRNA fragment  (cytosol)
   Genes: SF1088

413. ribonuclease E
   a 9S rRNA + 2 H2O => a 5S rRNA + 2 an rRNA fragment  (cytosol)
   Genes: SF1088

414. ribonuclease E
   RNase G degradation substrate mRNA + H2O => 2 an mRNA fragment  (cytosol)
   Genes: SF1088

415. exoribonuclease II
   RNase II poly-A substrate mRNA + H2O => RNase II substrate with no poly-A tail + AMP  (cytosol)
   Genes: SF1291

416. exoribonuclease II
   mutated tRNA + H2O => a nucleoside 5'-monophosphate  (cytosol)
   Genes: SF1291

417. CTP pyrophosphohydrolase
   2-hydroxy-dATP + H2O => 2-hydroxy-dAMP + diphosphate + H+  (cytosol)
   Genes: SF1466

418. alkanesulfonate monooxygenase
   1-butanesulfonate + dioxygen + FMNH2 => 1-butanal + sulfite + H2O + FMN + 2 H+  (cytosol)
   Genes: SF0934

419. putative aldehyde ferredoxin oxidoreductase
   1-butanal + 2 an oxidized ferredoxin [iron-sulfur] cluster + H2O => butanoate + 3 H+ + 2 a reduced ferredoxin [iron-sulfur] cluster  (cytosol)
   Genes: SF1701

420. 6-phospho-beta-glucosidase
   methyl β-D-glucoside 6-phosphate + H2O => β-D-glucose 6-phosphate + methanol  (cytosol)
   Genes: (SF2887) or (SF1494)

421. (catalase-peroxidase (hydroperoxidase I)
   methanol + hydrogen peroxide => formaldehyde + 2 H2O  (cytosol)
   Genes: (SF4020) or (SF1496)

422. murein peptide ligase
   UDP-N-acetyl-α-D-muramate + L-alanyl-γ-D-glutamyl-meso-2,6-diaminopimeloyl-D-alanine + ATP => UDP-N-acetylmuramoyl-L-alanyl-γ-D-glutamyl-meso-2,6-diaminopimeloyl-D-alanine + ADP + phosphate + H+  (cytosol)
   Genes: SF4257

423. ribonuclease R
   RNase R degradation substrate RNA + H2O => a nucleoside 5'-monophosphate + a diribonucleotide  (cytosol)
   Genes: SF4334

424. CTP pyrophosphohydrolase
   ppGpp + 2 H2O => pGp + 2 phosphate + 2 H+  (cytosol)
   Genes: SF1466

425. putative amino acid racemase
   L-glutamine <=> D-glutamine  (cytosol)
   Genes: SF2941

426. cyclopropane-fatty-acyl-phospholipid synthase
   S-adenosyl-L-methionine + a [phospholipid]-palmitoleate => a [phospholipid]-8-(2-hexylcyclopropyl)octanoate + S-adenosyl-L-homocysteine + H+  (cytosol)
   Genes: SF1689

427. putative dethiobiotin synthetase
   (7R,8S)-diaminononanoate + CO2 => (7R,8S)-8-amino-7-(carboxyamino)nonanoate + 2 H+  (cytosol)
   Genes: (SF1614) or (SF0728)

428. potassium-transporting ATPase
   ATP [cytosol] + H2O [cytosol] + K+ [extracellular] => ADP [cytosol] + phosphate [cytosol] + H+ [cytosol] + K+ [cytosol]
   Genes: SF0598

429. ribose ABC transporter
   D-ribose [extracellular] + ATP [cytosol] + H2O [cytosol] => D-ribose [cytosol] + ADP [cytosol] + phosphate [cytosol] + H+ [cytosol]
   Genes: SF2234

430. D-galactofuranose ABC transporter
   D-galactofuranose [extracellular] + ATP [cytosol] + H2O [cytosol] => D-galactofuranose [cytosol] + ADP [cytosol] + phosphate [cytosol] + H+ [cytosol]
   Genes: SF2234

431. D-galactose ABC transporter
   D-galactose [extracellular] + ATP [cytosol] + H2O [cytosol] => D-galactose [cytosol] + ADP [cytosol] + phosphate [cytosol] + H+ [cytosol]
   Genes: SF2234

432. G protein coupled Fe2+ transport
   Fe2+ [extracellular] + GTP [cytosol] + H2O [cytosol] => Fe2+ [cytosol] + GDP [cytosol] + phosphate [cytosol] + H+ [cytosol]
   Genes: SF3428

433. blue copper oxidase precursor (copper efflux oxidase)
   4 Fe2+ + 4 H+ + dioxygen => 4 Fe3+ + 2 H2O  (cytosol)
   Genes: (SF1951) or (SF0119) or (SF3355)

434. lead, cadmium, zinc and mercury-transporting ATPase
   Pb2+ [cytosol] + ATP [cytosol] + H2O [cytosol] => Pb2+ [extracellular] + ADP [cytosol] + phosphate [cytosol] + H+ [cytosol]
   Genes: SF3487

435. galactose/methyl galactoside ABC transporter, ATP-binding protein
   α-D-galactofuranose [extracellular] + ATP [cytosol] + H2O [cytosol] => α-D-galactofuranose [cytosol] + phosphate [cytosol] + ADP [cytosol] + H+ [cytosol]
   Genes: SF2234

436. galactose/methyl galactoside ABC transporter, ATP-binding protein
   β-D-galactofuranose [extracellular] + ATP [cytosol] + H2O [cytosol] => β-D-galactofuranose [cytosol] + ADP [cytosol] + phosphate [cytosol] + H+ [cytosol]
   Genes: SF2234

437. tRNA (guanine-N(7)-)-methyltransferase
   S-adenosyl-L-methionine + a guanine46 in tRNA => an N7-methylguanine46 in tRNA + S-adenosyl-L-homocysteine  (cytosol)
   Genes: SF2957

438. ribosomal large subunit pseudouridine synthase A
   a uridine38-40 in tRNA => a pseudouridine38-40 in tRNA  (cytosol)
   Genes: (SF2804) or (SF2768) or (SF3207) or (SF0053) or (SF2394)

439. tRNA (uracil-5)-methyltransferase
   S-adenosyl-L-methionine + a uracil54 in tRNA => a 5-methyluracil54 in tRNA + S-adenosyl-L-homocysteine + H+  (cytosol)
   Genes: SF4047

440. GTP:uridine 5'-phosphotransferase
   uridine + GTP => H+ + UMP + GDP  (cytosol)
   Genes: SF2130

441. tyrosine-protein kinase
   ATP + a [protein]-L-tyrosine => a [protein]-L-tyrosine phosphate + H+ + ADP  (cytosol)
   Genes: SF2124

442. protein-tyrosine phosphatase
   a [protein]-L-tyrosine phosphate + H2O => phosphate + a [protein]-L-tyrosine  (cytosol)
   Genes: SF2125

443. polyribonucleotide nucleotidyltransferase
   a single-stranded RNA + phosphate <=> a single-stranded RNA + a nucleoside diphosphate  (cytosol)
   Genes: SF3205

444. ribonuclease PH
   a ribonucleic acid + phosphate <=> a ribonucleic acid + a nucleoside diphosphate  (cytosol)
   Genes: SF3682

445. DNA-directed RNA polymerase
   a nucleoside triphosphate + a ribonucleic acid <=> diphosphate + a ribonucleic acid  (cytosol)
   Genes: (SF3327) or (SF3689) or (SF4060) or (SF4061)

446. poly(A) polymerase
   ATP + a ribonucleic acid => diphosphate + a ribonucleic acid  (cytosol)
   Genes: SF0135

447. exodeoxyribonuclease III
   a [DNA]-3'-hydroxyl + H2O => a [DNA]-3'-hydroxyl + a 2'-deoxyribonucleoside 5'-monophosphate  (cytosol)
   Genes: SF1477

448. alpha-amylase
   H2O + starch => maltose + glucose  (cytosol)
   Genes: (SF1970) or (SF3615)

449. alpha-amylase
   a (1→4)-α-D-glucan + H2O => a (1→4)-α-D-glucan  (cytosol)
   Genes: (SF1970) or (SF3615)

450. maltodextrin glucosidase
   a (1→4)-α-D-glucan + H2O => a (1→4)-α-D-glucan + D-glucopyranose  (cytosol)
   Genes: SF0340

451. 1,4-alpha-glucan branching enzyme
   a (1→4)-α-D-glucan => starch  (cytosol)
   Genes: SF3455

452. alpha-amylase
   starch + H2O => a large-branched glucan  (cytosol)
   Genes: (SF1970) or (SF3615)

453. alpha-amylase
   a (1→4)-α-D-glucan + H2O => a (1→4)-α-D-glucan + maltohexaose  (cytosol)
   Genes: (SF1970) or (SF3615)

454. chemotaxis protein methyltransferase
   S-adenosyl-L-methionine + a [protein]-α-L-glutamate => a [protein]-L-glutamate-O5-methyl-ester + S-adenosyl-L-homocysteine  (cytosol)
   Genes: SF1933

455. Chemotaxis response regulator protein-glutamate methylesterase
   a [protein]-L-glutamate-O5-methyl-ester + H2O => a [protein]-α-L-glutamate + methanol + H+  (cytosol)
   Genes: SF1932

456. hydroxylamine reductase
   H+ + a reduced unknown two electron carrier + hydroxylamine => ammonium + H2O + an oxidized unknown electron carrier  (cytosol)
   Genes: SF0828

457. D-amino acid dehydrogenase small subunit
   D-arginine + H2O + an oxidized unknown electron carrier => 5-guanidino-2-oxopentanoate + ammonium + a reduced unknown two electron carrier  (cytosol)
   Genes: SF1178

458. isopentenyl-adenosine A37 tRNA methylthiolase
   S-adenosyl-L-methionine + N6-(3-methylbut-2-en-1-yl)-adenosine37 in tRNA + a sulfurated + a reduced unknown two electron carrier => N6-(3-methylbut-2-en-1-yl)-2-thioadenosine37 in tRNA + an unsulfurated + 5'-deoxyadenosine + L-methionine + an oxidized unknown electron carrier + H+  (cytosol)
   Genes: (SF0575) or (SF0621)

459. isopentenyl-adenosine A37 tRNA methylthiolase
   S-adenosyl-L-methionine + N6-(3-methylbut-2-en-1-yl)-2-thioadenosine37 in tRNA => N6-(3-methylbut-2-en-1-yl)-2-(methylsulfanyl)adenosine37 in tRNA + S-adenosyl-L-homocysteine + H+  (cytosol)
   Genes: (SF0575) or (SF0621)

460. isopentenyl-adenosine A37 tRNA methylthiolase
   2 S-adenosyl-L-methionine + N6-(3-methylbut-2-en-1-yl)-adenosine37 in tRNA + a sulfurated + a reduced unknown two electron carrier => N6-(3-methylbut-2-en-1-yl)-2-(methylsulfanyl)adenosine37 in tRNA + S-adenosyl-L-homocysteine + an unsulfurated + 5'-deoxyadenosine + L-methionine + an oxidized unknown electron carrier + 2 H+  (cytosol)
   Genes: (SF0575) or (SF0621)

461. deoxycytidine triphosphate deaminase
   H+ + CTP + H2O => UTP + ammonium  (cytosol)
   Genes: SF2129

462. CTP synthetase
   ATP + UTP + ammonium => ADP + phosphate + CTP + 2 H+  (cytosol)
   Genes: SF2795

463. phosphatidate cytidylyltransferase
   CTP + a 1-acyl-2-arachidonoyl-sn-glycerol 3-phosphate + H+ => a CDP-1-acyl-2-arachidonoyl-glycerol + diphosphate  (cytosol)
   Genes: SF0165

464. anaerobic ribonucleoside-triphosphate reductase
   CTP + a reduced thioredoxin => dCTP + an oxidized thioredoxin + H2O  (cytosol)
   Genes: SF4252

465. phosphatidate cytidylyltransferase
   CTP + a 2,3,4-saturated 1,2-diacyl-sn-glycerol 3-phosphate + H+ => diphosphate + a CDP-2,3,4-saturated-diacylglycerol  (cytosol)
   Genes: SF0165

466. multifunctional Cca protein [includes: tRNA nucleotidyltransferase; 2'-nucleotidase; 2',3'-cyclic phosphodiesterase; phosphatase]
   a tRNA precursor + 2 CTP + ATP => a tRNA containing a 3' CCA end + 3 diphosphate  (cytosol)
   Genes: SF3097

467. anaerobic ribonucleoside-triphosphate reductase
   UTP + a reduced thioredoxin => dUTP + an oxidized thioredoxin + H2O  (cytosol)
   Genes: SF4252

468. [protein-PII] uridylyltransferase
   PIIPROTEIN-CPLX + UTP => CPLX0-8568 + diphosphate  (cytosol)
   Genes: SF0157

469. [protein-PII] uridylyltransferase
   PROTEIN-PII2 + UTP => diphosphate + URIDYLYL-PII2  (cytosol)
   Genes: SF0157

470. [protein-PII] uridylyltransferase
   a PII protein + UTP <=> a uridylylated PII protein + diphosphate  (cytosol)
   Genes: SF0157

471. phosphoglucosamine mutase
   a phosphorylated phosphoglucosamine mutase + D-glucosamine 6-phosphate <=> glucosamine 1,6-diphosphate + a phosphoglucosamine mutase  (cytosol)
   Genes: SF3216

472. phosphoglucosamine mutase
   glucosamine 1,6-diphosphate + a phosphoglucosamine mutase <=> α-D-glucosamine 1-phosphate + a phosphorylated phosphoglucosamine mutase  (cytosol)
   Genes: SF3216

473. multiphosphoryl transfer protein 1 [includes phosphoenolpyruvate-protein phosphotransferase; phosphocarrier protein Hp; fructose-like phosphotransferase enzyme IIA component]
   phosphoenolpyruvate + a [PTS enzyme I]-L-histidine => pyruvate + a [PTS enzyme I]-Nπ-phospho-L-histidine  (cytosol)
   Genes: (SF2471) or (SF2839) or (SF2449)

474. multiphosphoryl transfer protein 1 [includes phosphoenolpyruvate-protein phosphotransferase; phosphocarrier protein Hp; fructose-like phosphotransferase enzyme IIA component]
   an [HPr]-L-histidine + a [PTS enzyme I]-Nπ-phospho-L-histidine => a [PTS enzyme I]-L-histidine + an [HPr protein]-Nπ-phospho-L-histidine  (cytosol)
   Genes: (SF2471) or (SF2839) or (SF2449)

475. membrane-bound lytic murein transglycosylase D precursor
   a mature peptidoglycan(n) (meso-DAP containing) => a mature peptidoglycan(n) (meso-DAP containing) + GlcNAc-1,6-anhMurNAc-L-Ala-γ-D-Glu-DAP-D-Ala  (cytosol)
   Genes: (SF1186 and SF1183) or (SF2827) or (SF2960) or (SF2605) or (SF2724) or (SF0197)

476. RNA 3'-terminal phosphate cyclase
   an [RNA]-3'-ribonucleoside-3'-(5'-diphosphoadenosine) => an [RNA]-3'-ribonucleoside-2',3'-cyclophosphate + AMP + H+  (cytosol)
   Genes: SF3442

477. RNA 3'-terminal phosphate cyclase
   ATP + an [RNA 3'-phosphate cyclase]-L-histidine => an [RNA 3'-phosphate cyclase]-Nτ-(5'-adenylyl)-L-histidine + diphosphate  (cytosol)
   Genes: SF3442

478. RNA 3'-terminal phosphate cyclase
   an [RNA 3'-phosphate cyclase]-Nτ-(5'-adenylyl)-L-histidine + an [RNA]-3'-ribonucleoside-3'-phosphate + H+ => an [RNA]-3'-ribonucleoside-3'-(5'-diphosphoadenosine) + an [RNA 3'-phosphate cyclase]-L-histidine  (cytosol)
   Genes: SF3442

479. Beta-hexosaminidase
   chitin + H2O => chitin + N-Acetyl-D-glucosamine  (cytosol)
   Genes: SF1111

480. nitric oxide reductase FlRd-NAD(+) reductase
   NADH + 2 an oxidized flavorubredoxin => NAD+ + 2 a reduced flavorubredoxin + H+  (cytosol)
   Genes: SF2734

481. anaerobic nitric oxide reductase flavorubredoxin
   2 a reduced flavorubredoxin + 2 nitric oxide + 2 H+ => 2 an oxidized flavorubredoxin + nitrous oxide + H2O  (cytosol)
   Genes: SF2733